Transport in Lactobacillus helveticus DSM 20075 = CGMCC 1.1877
Subsystem of Lactobacillus helveticus DSM 20075 = CGMCC 1.1877 (Tjmoutinho/Lactobacillus), a genome-scale metabolic model of Lactobacillus helveticus DSM 20075 = CGMCC 1.1877. It holds 94 reactions and 52 genes.
The model file names no subsystems; reactions are grouped by the subsystem or pathway that their identifiers have in BiGG, VMH, KEGG or MetaCyc, so a group may be only a fragment of its pathway.

1. L-methionine R-oxide transport via ABC system (rxn05614_c)
   H2O [cytosol] + ATP [cytosol] + L-methionine R-oxide [extracellular] → ADP [cytosol] + Phosphate [cytosol] + H+ [cytosol] + L-methionine R-oxide [cytosol]
   Genes: 585520_._12_._peg_._1392 and 585520_._12_._peg_._1394

2. Lead (Pb+2) ABC transporter (rxn10344_c)
   H2O [cytosol] + ATP [cytosol] + Pb [cytosol] → ADP [cytosol] + Phosphate [cytosol] + H+ [cytosol] + Pb [extracellular]
   Genes: 585520_._12_._peg_._129 or 585520_._12_._peg_._186

3. glycine transport in/out via proton symport (rxn05582_c), EC 2.A.3.1.-
   Glycine [extracellular] + H+ [extracellular] ⇌ Glycine [cytosol] + H+ [cytosol]
   Genes: 585520_._12_._peg_._274 or 585520_._12_._peg_._995

4. oligopeptide-transporting ATPase (rxn05542_c), EC 3.6.3.23, 3.A.1.5.-
   H2O [cytosol] + ATP [cytosol] + L-alanylglycine [extracellular] → ADP [cytosol] + Phosphate [cytosol] + H+ [cytosol] + L-alanylglycine [cytosol]
   Genes: (585520_._12_._peg_._1108 or 585520_._12_._peg_._1621) or (585520_._12_._peg_._1110 or 585520_._12_._peg_._1623) or (585520_._12_._peg_._1107 or 585520_._12_._peg_._1622) or (585520_._12_._peg_._1111 or 585520_._12_._peg_._1112 or 585520_._12_._peg_._1468 or 585520_._12_._peg_._1626 or 585520_._12_._peg_._1627 or 585520_._12_._peg_._304)

5. Dipeptide transport via ABC system (ala-thr) (rxn05545_c), EC 3.A.1.5.-
   H2O [cytosol] + ATP [cytosol] + ala-L-Thr-L [extracellular] → ADP [cytosol] + Phosphate [cytosol] + H+ [cytosol] + ala-L-Thr-L [cytosol]
   Genes: (585520_._12_._peg_._1108 or 585520_._12_._peg_._1621) or (585520_._12_._peg_._1110 or 585520_._12_._peg_._1623) or (585520_._12_._peg_._1107 or 585520_._12_._peg_._1622) or (585520_._12_._peg_._1111 or 585520_._12_._peg_._1112 or 585520_._12_._peg_._1468 or 585520_._12_._peg_._1626 or 585520_._12_._peg_._1627 or 585520_._12_._peg_._304)

6. Dipeptide transport via ABC system (ala-glu) (rxn05541_c), EC 3.A.1.5.-
   H2O [cytosol] + ATP [cytosol] + ala-L-glu-L [extracellular] → ADP [cytosol] + Phosphate [cytosol] + H+ [cytosol] + ala-L-glu-L [cytosol]
   Genes: (585520_._12_._peg_._1108 or 585520_._12_._peg_._1621) or (585520_._12_._peg_._1110 or 585520_._12_._peg_._1623) or (585520_._12_._peg_._1107 or 585520_._12_._peg_._1622) or (585520_._12_._peg_._1111 or 585520_._12_._peg_._1112 or 585520_._12_._peg_._1468 or 585520_._12_._peg_._1626 or 585520_._12_._peg_._1627 or 585520_._12_._peg_._304)

7. salicin transport via PEP:Pyr PTS (rxn05647_c)
   Phosphoenolpyruvate [cytosol] + Salicin [extracellular] ⇌ Pyruvate [cytosol] + Salicin-6P [cytosol]
   Genes: 585520_._12_._peg_._1766 and 585520_._12_._peg_._1766 and 585520_._12_._peg_._1766 and 585520_._12_._peg_._439

8. D-glucosamine transport via PEP:Pyr PTS (rxn05569_c)
   Phosphoenolpyruvate [cytosol] + GLUM [extracellular] ⇌ Pyruvate [cytosol] + D-Glucosamine phosphate [cytosol]
   Genes: 585520_._12_._peg_._439

9. D-fructose transport via PEP:Pyr PTS (rxn05560_c)
   Phosphoenolpyruvate [cytosol] + D-Fructose [extracellular] ⇌ Pyruvate [cytosol] + D-fructose-1-phosphate [cytosol]
   Genes: 585520_._12_._peg_._1672 and 585520_._12_._peg_._1672 and 585520_._12_._peg_._1672 and 585520_._12_._peg_._439

10. mannitol transport via PEP:Pyr PTS (rxn05617_c)
   Phosphoenolpyruvate [cytosol] + D-Mannitol [extracellular] ⇌ Pyruvate [cytosol] + D-mannitol-1-phosphate [cytosol]
   Genes: 585520_._12_._peg_._439

11. maltose transport via PEP:Pyr PTS (rxn05607_c)
   Phosphoenolpyruvate [cytosol] + Maltose [extracellular] ⇌ Pyruvate [cytosol] + maltose-6-phosphate [cytosol]
   Genes: 585520_._12_._peg_._439

12. sucrose transport via PEP:Pyr PTS (rxn05655_c)
   Phosphoenolpyruvate [cytosol] + Sucrose [extracellular] ⇌ Pyruvate [cytosol] + 6-Phosphosucrose [cytosol]
   Genes: 585520_._12_._peg_._439

13. Galactitol transport via PEP:Pyr PTS (rxn05567_c)
   Phosphoenolpyruvate [cytosol] + Dulcose [extracellular] ⇌ Pyruvate [cytosol] + Galactitol 1-phosphate [cytosol]
   Genes: 585520_._12_._peg_._439

14. N-Acetyl-D-glucosamine transport via PEP:Pyr PTS (rxn05485_c)
   Phosphoenolpyruvate [cytosol] + N-Acetyl-D-glucosamine [extracellular] ⇌ Pyruvate [cytosol] + N-Acetyl-D-glucosamine 6-phosphate [cytosol]
   Genes: 585520_._12_._peg_._439

15. arbutin transport via PEP:Pyr PTS (rxn05501_c)
   Phosphoenolpyruvate [cytosol] + Ursin [extracellular] ⇌ Pyruvate [cytosol] + Arbutin-6P [cytosol]
   Genes: 585520_._12_._peg_._1766 and 585520_._12_._peg_._1766 and 585520_._12_._peg_._1766 and 585520_._12_._peg_._439

16. D-sorbitol transport via PEP:Pyr PTS (rxn10184_c)
   Phosphoenolpyruvate [cytosol] + Sorbitol [extracellular] ⇌ Pyruvate [cytosol] + Sorbitol 6-phosphate [cytosol]
   Genes: 585520_._12_._peg_._439

17. D-mannose transport via PEP:Pyr PTS (rxn05610_c)
   Phosphoenolpyruvate [cytosol] + D-Mannose [extracellular] ⇌ Pyruvate [cytosol] + D-mannose-6-phosphate [cytosol]
   Genes: 585520_._12_._peg_._1001 or (585520_._12_._peg_._1002 and 585520_._12_._peg_._1003 and 585520_._12_._peg_._1003 and 585520_._12_._peg_._439)

18. D-glucose transport via PEP:Pyr PTS (rxn05226_c)
   D-Glucose [extracellular] + Phosphoenolpyruvate [cytosol] ⇌ Pyruvate [cytosol] + D-glucose-6-phosphate [cytosol]
   Genes: 585520_._12_._peg_._439

19. trehalose transport via PEP:Pyr PTS (rxn02005_c)
   Phosphoenolpyruvate [cytosol] + TRHL [extracellular] ⇌ Pyruvate [cytosol] + Trehalose 6-phosphate [cytosol]
   Genes: 585520_._12_._peg_._229 and 585520_._12_._peg_._229 and 585520_._12_._peg_._439

20. cellobiose transport via PEP:Pyr PTS (rxn05518_c)
   Phosphoenolpyruvate [cytosol] + CELB [extracellular] ⇌ Pyruvate [cytosol] + cellobiose 6-phoshate [cytosol]
   Genes: 585520_._12_._peg_._1441 or 585520_._12_._peg_._1658 or 585520_._12_._peg_._561

21. Cadmium-translocating P-type ATPase (rxn05516_c), EC 3.6.3.3, 3.6.3.46, 3.A.3.-.-
   H2O [cytosol] + ATP [cytosol] + Cd2+ [cytosol] → ADP [cytosol] + Phosphate [cytosol] + H+ [cytosol] + Cd2+ [extracellular]
   Genes: 585520_._12_._peg_._129 or 585520_._12_._peg_._186

22. ATP phosphohydrolase (glycerol-3-phosphate-importing) (rxn05158_c), EC 3.6.3.20, 7.6.2.j
   H2O [cytosol] + ATP [cytosol] + Glycerol-3-phosphate [extracellular] → ADP [cytosol] + Phosphate [cytosol] + H+ [cytosol] + Glycerol-3-phosphate [cytosol]
   Genes: 585520_._12_._peg_._1020 or 585520_._12_._peg_._1018

23. H2Ot5 (rxn05319_c)
   H2O [cytosol] → H2O [extracellular]

24. oligopeptide-transporting ATPase (rxn05539_c), EC 3.6.3.23, 3.A.1.5.-
   H2O [cytosol] + ATP [cytosol] + Cys-Gly [extracellular] → ADP [cytosol] + Phosphate [cytosol] + H+ [cytosol] + Cys-Gly [cytosol]
   Genes: (585520_._12_._peg_._1108 or 585520_._12_._peg_._1621) or (585520_._12_._peg_._1110 or 585520_._12_._peg_._1623) or (585520_._12_._peg_._1107 or 585520_._12_._peg_._1622) or (585520_._12_._peg_._1111 or 585520_._12_._peg_._1112 or 585520_._12_._peg_._1468 or 585520_._12_._peg_._1626 or 585520_._12_._peg_._1627 or 585520_._12_._peg_._304)

25. Ammonia transport via diffusion (rxn05466_c)
   NH3 [extracellular] ⇌ NH3 [cytosol]
   Genes: 585520_._12_._peg_._577

26. oligopeptide-transporting ATPase (rxn05535_c), EC 3.6.3.23, 3.A.1.5.-
   H2O [cytosol] + ATP [cytosol] + Gly-Met [extracellular] → ADP [cytosol] + Phosphate [cytosol] + H+ [cytosol] + Gly-Met [cytosol]
   Genes: (585520_._12_._peg_._1108 or 585520_._12_._peg_._1621) or (585520_._12_._peg_._1110 or 585520_._12_._peg_._1623) or (585520_._12_._peg_._1107 or 585520_._12_._peg_._1622) or (585520_._12_._peg_._1111 or 585520_._12_._peg_._1112 or 585520_._12_._peg_._1468 or 585520_._12_._peg_._1626 or 585520_._12_._peg_._1627 or 585520_._12_._peg_._304)

27. phosphate-transporting ATPase (rxn05145_c), EC 3.6.3.27, 3.A.1.7.-, 7.3.2.1
   H2O [cytosol] + ATP [cytosol] + Phosphate [extracellular] ⇌ ADP [cytosol] + 2 Phosphate [cytosol] + H+ [cytosol]
   Genes: (585520_._12_._peg_._872 or 585520_._12_._peg_._873) and 585520_._12_._peg_._874 and 585520_._12_._peg_._875 and 585520_._12_._peg_._876

28. nonpolar-amino-acid-transporting ATPase (rxn05219_c), EC 3.6.3.22
   H2O [cytosol] + ATP [cytosol] + L-Methionine [extracellular] → ADP [cytosol] + Phosphate [cytosol] + L-Methionine [cytosol] + H+ [cytosol]
   Genes: 585520_._12_._peg_._1392 and 585520_._12_._peg_._1394

29. zinc transport via ABC system (rxn05150_c), EC 3.A.1.15.-, 7.2.2.s
   H2O [cytosol] + ATP [cytosol] + Zn2+ [extracellular] → ADP [cytosol] + Phosphate [cytosol] + Zn2+ [cytosol] + H+ [cytosol]
   Genes: 585520_._12_._peg_._1669

30. oligopeptide-transporting ATPase (rxn05533_c), EC 3.6.3.23, 3.A.1.5.-
   H2O [cytosol] + ATP [cytosol] + ala-L-asp-L [extracellular] → ADP [cytosol] + Phosphate [cytosol] + H+ [cytosol] + ala-L-asp-L [cytosol]
   Genes: (585520_._12_._peg_._1108 or 585520_._12_._peg_._1621) or (585520_._12_._peg_._1110 or 585520_._12_._peg_._1623) or (585520_._12_._peg_._1107 or 585520_._12_._peg_._1622) or (585520_._12_._peg_._1111 or 585520_._12_._peg_._1112 or 585520_._12_._peg_._1468 or 585520_._12_._peg_._1626 or 585520_._12_._peg_._1627 or 585520_._12_._peg_._304)

31. Gly-Phe ABC transporters (rxn12850_c), EC 3.A.1.5.-
   H2O [cytosol] + ATP [cytosol] + Gly-Phe [extracellular] → ADP [cytosol] + Phosphate [cytosol] + H+ [cytosol] + Gly-Phe [cytosol]
   Genes: (585520_._12_._peg_._1108 or 585520_._12_._peg_._1621) or (585520_._12_._peg_._1110 or 585520_._12_._peg_._1623) or (585520_._12_._peg_._1107 or 585520_._12_._peg_._1622) or (585520_._12_._peg_._1111 or 585520_._12_._peg_._1112 or 585520_._12_._peg_._1468 or 585520_._12_._peg_._1626 or 585520_._12_._peg_._1627 or 585520_._12_._peg_._304)

32. D-serine transport via proton symport (rxn05649_c), EC 2.A.3.1.-
   H+ [extracellular] + D-Serine [extracellular] ⇌ H+ [cytosol] + D-Serine [cytosol]
   Genes: 585520_._12_._peg_._274 or 585520_._12_._peg_._995

33. SERt2 (rxn05307_c), EC 2.A.42.-.-
   L-Serine [extracellular] + H+ [extracellular] ⇌ L-Serine [cytosol] + H+ [cytosol]
   Genes: 585520_._12_._peg_._274 or 585520_._12_._peg_._995

34. D-methionine transport via ABC system (rxn05183_c), EC 7.4.2.j
   H2O [cytosol] + ATP [cytosol] + D-Methionine [extracellular] → ADP [cytosol] + Phosphate [cytosol] + H+ [cytosol] + D-Methionine [cytosol]
   Genes: 585520_._12_._peg_._1392 and 585520_._12_._peg_._1394

35. Gly-Cys ABC transporters (rxn12848_c), EC 3.A.1.5.-
   H2O [cytosol] + ATP [cytosol] + Gly-Cys [extracellular] → ADP [cytosol] + Phosphate [cytosol] + H+ [cytosol] + Gly-Cys [cytosol]
   Genes: (585520_._12_._peg_._1108 or 585520_._12_._peg_._1621) or (585520_._12_._peg_._1110 or 585520_._12_._peg_._1623) or (585520_._12_._peg_._1107 or 585520_._12_._peg_._1622) or (585520_._12_._peg_._1111 or 585520_._12_._peg_._1112 or 585520_._12_._peg_._1468 or 585520_._12_._peg_._1626 or 585520_._12_._peg_._1627 or 585520_._12_._peg_._304)

36. Xanthine ion-coupled transport (rxn05202_c), EC 2.A.40.-.-
   H+ [extracellular] + XAN [extracellular] ⇌ H+ [cytosol] + XAN [cytosol]
   Genes: 585520_._12_._peg_._1292

37. oligopeptide-transporting ATPase (rxn05547_c), EC 3.6.3.23, 3.A.1.5.-
   H2O [cytosol] + ATP [cytosol] + Gly-Gln [extracellular] → ADP [cytosol] + Phosphate [cytosol] + H+ [cytosol] + Gly-Gln [cytosol]
   Genes: (585520_._12_._peg_._1108 or 585520_._12_._peg_._1621) or (585520_._12_._peg_._1110 or 585520_._12_._peg_._1623) or (585520_._12_._peg_._1107 or 585520_._12_._peg_._1622) or (585520_._12_._peg_._1111 or 585520_._12_._peg_._1112 or 585520_._12_._peg_._1468 or 585520_._12_._peg_._1626 or 585520_._12_._peg_._1627 or 585520_._12_._peg_._304)

38. riboflavin transport in via proton symport (rxn05645_c)
   H+ [extracellular] + Riboflavin [extracellular] ⇌ H+ [cytosol] + Riboflavin [cytosol]
   Genes: 585520_._12_._peg_._1215 or 585520_._12_._peg_._1216

39. ATP phosphohydrolase (disaccharide-importing) (rxn05608_c), EC 3.6.3.18
   H2O [cytosol] + ATP [cytosol] + Amylotriose [extracellular] → ADP [cytosol] + Phosphate [cytosol] + H+ [cytosol] + Amylotriose [cytosol]
   Genes: 585520_._12_._peg_._1121

40. D-alanine transport via proton symport (rxn05494_c), EC 2.A.3.1.-
   H+ [extracellular] + D-Alanine [extracellular] ⇌ H+ [cytosol] + D-Alanine [cytosol]
   Genes: (585520_._12_._peg_._274 or 585520_._12_._peg_._995) or (585520_._12_._peg_._274 or 585520_._12_._peg_._995)

41. Maltose-ABC transport (rxn05170_c), EC 3.6.3.18, 3.6.3.19, 3.A.1.1.-
   H2O [cytosol] + ATP [cytosol] + Maltose [extracellular] → ADP [cytosol] + Phosphate [cytosol] + H+ [cytosol] + Maltose [cytosol]
   Genes: 585520_._12_._peg_._1121

42. Gly-Try ABC transporters (rxn12851_c), EC 3.A.1.5.-
   H2O [cytosol] + ATP [cytosol] + Gly-Tyr [extracellular] → ADP [cytosol] + Phosphate [cytosol] + H+ [cytosol] + Gly-Tyr [cytosol]
   Genes: (585520_._12_._peg_._1108 or 585520_._12_._peg_._1621) or (585520_._12_._peg_._1110 or 585520_._12_._peg_._1623) or (585520_._12_._peg_._1107 or 585520_._12_._peg_._1622) or (585520_._12_._peg_._1111 or 585520_._12_._peg_._1112 or 585520_._12_._peg_._1468 or 585520_._12_._peg_._1626 or 585520_._12_._peg_._1627 or 585520_._12_._peg_._304)

43. ATP phosphohydrolase (ferric-ion-transporting) (rxn05195_c), EC 3.6.3.30, 7.2.2.e
   H2O [cytosol] + ATP [cytosol] + fe3 [extracellular] → ADP [cytosol] + Phosphate [cytosol] + H+ [cytosol] + fe3 [cytosol]

44. Proton sodium antiport (rxn05209_c)
   H+ [cytosol] + Na+ [extracellular] ⇌ H+ [extracellular] + Na+ [cytosol]
   Genes: 585520_._12_._peg_._1248 or 585520_._12_._peg_._1248

45. cobalt transport in/out via permease (no H+) (rxn10474_c)
   Co2+ [cytosol] ⇌ Co2+ [extracellular]
   Genes: 585520_._12_._peg_._1015

46. L-methionine S-oxide transport via ABC system (rxn05613_c)
   H2O [cytosol] + ATP [cytosol] + L-Methionine S-oxide [extracellular] → ADP [cytosol] + Phosphate [cytosol] + H+ [cytosol] + L-Methionine S-oxide [cytosol]
   Genes: 585520_._12_._peg_._1392 and 585520_._12_._peg_._1394

47. Mercury (Hg+2) ABC transporter (rxn10343_c)
   H2O [cytosol] + ATP [cytosol] + Hg2+ [cytosol] → ADP [cytosol] + Phosphate [cytosol] + H+ [cytosol] + Hg2+ [extracellular]
   Genes: 585520_._12_._peg_._129 or 585520_._12_._peg_._186

48. oligopeptide-transporting ATPase (rxn05544_c), EC 3.6.3.23, 3.A.1.5.-
   H2O [cytosol] + ATP [cytosol] + Ala-Leu [extracellular] → ADP [cytosol] + Phosphate [cytosol] + H+ [cytosol] + Ala-Leu [cytosol]
   Genes: (585520_._12_._peg_._1108 or 585520_._12_._peg_._1621) or (585520_._12_._peg_._1110 or 585520_._12_._peg_._1623) or (585520_._12_._peg_._1107 or 585520_._12_._peg_._1622) or (585520_._12_._peg_._1111 or 585520_._12_._peg_._1112 or 585520_._12_._peg_._1468 or 585520_._12_._peg_._1626 or 585520_._12_._peg_._1627 or 585520_._12_._peg_._304)

49. oligopeptide-transporting ATPase (rxn05537_c), EC 3.6.3.23
   H2O [cytosol] + ATP [cytosol] + gly-asp-L [extracellular] → ADP [cytosol] + Phosphate [cytosol] + H+ [cytosol] + gly-asp-L [cytosol]
   Genes: (585520_._12_._peg_._1108 or 585520_._12_._peg_._1621) or (585520_._12_._peg_._1110 or 585520_._12_._peg_._1623) or (585520_._12_._peg_._1107 or 585520_._12_._peg_._1622) or (585520_._12_._peg_._1111 or 585520_._12_._peg_._1112 or 585520_._12_._peg_._1468 or 585520_._12_._peg_._1626 or 585520_._12_._peg_._1627 or 585520_._12_._peg_._304)

50. Hypoxanthine ion-coupled transport (rxn05201_c)
   H+ [extracellular] + HYXN [extracellular] ⇌ H+ [cytosol] + HYXN [cytosol]
   Genes: 585520_._12_._peg_._124 or 585520_._12_._peg_._191 or 585520_._12_._peg_._491

51. Dipeptide transport via ABC system (gly-pro-L) (rxn05538_c), EC 3.A.1.5.-
   H2O [cytosol] + ATP [cytosol] + gly-pro-L [extracellular] → ADP [cytosol] + Phosphate [cytosol] + H+ [cytosol] + gly-pro-L [cytosol]
   Genes: (585520_._12_._peg_._1108 or 585520_._12_._peg_._1621) or (585520_._12_._peg_._1110 or 585520_._12_._peg_._1623) or (585520_._12_._peg_._1107 or 585520_._12_._peg_._1622) or (585520_._12_._peg_._1111 or 585520_._12_._peg_._1112 or 585520_._12_._peg_._1468 or 585520_._12_._peg_._1626 or 585520_._12_._peg_._1627 or 585520_._12_._peg_._304)

52. maltohexaose transport via ABC system (rxn10174_c)
   H2O [cytosol] + ATP [cytosol] + Maltohexaose [extracellular] → ADP [cytosol] + Phosphate [cytosol] + H+ [cytosol] + Maltohexaose [cytosol]
   Genes: 585520_._12_._peg_._1121

53. Gly-Leu ABC transporters (rxn12849_c), EC 3.A.1.5.-
   H2O [cytosol] + ATP [cytosol] + Gly-Leu [extracellular] → ADP [cytosol] + Phosphate [cytosol] + H+ [cytosol] + Gly-Leu [cytosol]
   Genes: (585520_._12_._peg_._1108 or 585520_._12_._peg_._1621) or (585520_._12_._peg_._1110 or 585520_._12_._peg_._1623) or (585520_._12_._peg_._1107 or 585520_._12_._peg_._1622) or (585520_._12_._peg_._1111 or 585520_._12_._peg_._1112 or 585520_._12_._peg_._1468 or 585520_._12_._peg_._1626 or 585520_._12_._peg_._1627 or 585520_._12_._peg_._304)

54. Biotin ABC transporter (rxn05223_c)
   H2O [cytosol] + ATP [cytosol] + BIOT [extracellular] → ADP [cytosol] + Phosphate [cytosol] + H+ [cytosol] + BIOT [cytosol]
   Genes: 585520_._12_._peg_._1062

55. O2 transport via diffusion (rxn05468_c)
   O2 [extracellular] ⇌ O2 [cytosol]

56. Dipeptide transport via ABC system (gly-glu) (rxn05534_c)
   H2O [cytosol] + ATP [cytosol] + gly-glu-L [extracellular] → ADP [cytosol] + Phosphate [cytosol] + H+ [cytosol] + gly-glu-L [cytosol]
   Genes: (585520_._12_._peg_._1108 or 585520_._12_._peg_._1621) or (585520_._12_._peg_._1110 or 585520_._12_._peg_._1623) or (585520_._12_._peg_._1107 or 585520_._12_._peg_._1622) or (585520_._12_._peg_._1111 or 585520_._12_._peg_._1112 or 585520_._12_._peg_._1468 or 585520_._12_._peg_._1626 or 585520_._12_._peg_._1627 or 585520_._12_._peg_._304)

57. oligopeptide-transporting ATPase (rxn05540_c), EC 3.6.3.23, 3.A.1.5.-
   H2O [cytosol] + ATP [cytosol] + Ala-Gln [extracellular] → ADP [cytosol] + Phosphate [cytosol] + H+ [cytosol] + Ala-Gln [cytosol]
   Genes: (585520_._12_._peg_._1108 or 585520_._12_._peg_._1621) or (585520_._12_._peg_._1110 or 585520_._12_._peg_._1623) or (585520_._12_._peg_._1107 or 585520_._12_._peg_._1622) or (585520_._12_._peg_._1111 or 585520_._12_._peg_._1112 or 585520_._12_._peg_._1468 or 585520_._12_._peg_._1626 or 585520_._12_._peg_._1627 or 585520_._12_._peg_._304)

58. Uracil permease (rxn05197_c), EC 2.A.40.-.-
   H+ [extracellular] + Uracil [extracellular] ⇌ H+ [cytosol] + Uracil [cytosol]
   Genes: 585520_._12_._peg_._1205

59. ATP phosphohydrolase (polar-amino-acid-importing) (rxn05155_c), EC 3.6.3.21, 7.4.2.1
   H2O [cytosol] + ATP [cytosol] + L-Glutamine [extracellular] → ADP [cytosol] + Phosphate [cytosol] + L-Glutamine [cytosol] + H+ [cytosol]
   Genes: 585520_._12_._peg_._231

60. Dipeptide transport via ABC system (met-ala) (rxn05536_c), EC 3.A.1.5.-
   H2O [cytosol] + ATP [cytosol] + met-L-ala-L [extracellular] → ADP [cytosol] + Phosphate [cytosol] + H+ [cytosol] + met-L-ala-L [cytosol]
   Genes: (585520_._12_._peg_._1108 or 585520_._12_._peg_._1621) or (585520_._12_._peg_._1110 or 585520_._12_._peg_._1623) or (585520_._12_._peg_._1107 or 585520_._12_._peg_._1622) or (585520_._12_._peg_._1111 or 585520_._12_._peg_._1112 or 585520_._12_._peg_._1468 or 585520_._12_._peg_._1626 or 585520_._12_._peg_._1627 or 585520_._12_._peg_._304)

61. Dipeptide transport via ABC system (gly-asn) (rxn05546_c), EC 3.A.1.5.-
   H2O [cytosol] + ATP [cytosol] + gly-asn-L [extracellular] → ADP [cytosol] + Phosphate [cytosol] + H+ [cytosol] + gly-asn-L [cytosol]
   Genes: (585520_._12_._peg_._1108 or 585520_._12_._peg_._1621) or (585520_._12_._peg_._1110 or 585520_._12_._peg_._1623) or (585520_._12_._peg_._1107 or 585520_._12_._peg_._1622) or (585520_._12_._peg_._1111 or 585520_._12_._peg_._1112 or 585520_._12_._peg_._1468 or 585520_._12_._peg_._1626 or 585520_._12_._peg_._1627 or 585520_._12_._peg_._304)

62. Potassium uptake (rxn05206_c), EC 1.A.1.-.-
   K+ [extracellular] ⇌ K+ [cytosol]
   Genes: 585520_._12_._peg_._601

63. oligopeptide-transporting ATPase (rxn05543_c), EC 3.6.3.23, 3.A.1.5.-
   H2O [cytosol] + ATP [cytosol] + Ala-His [extracellular] → ADP [cytosol] + Phosphate [cytosol] + H+ [cytosol] + Ala-His [cytosol]
   Genes: (585520_._12_._peg_._1108 or 585520_._12_._peg_._1621) or (585520_._12_._peg_._1110 or 585520_._12_._peg_._1623) or (585520_._12_._peg_._1107 or 585520_._12_._peg_._1622) or (585520_._12_._peg_._1111 or 585520_._12_._peg_._1112 or 585520_._12_._peg_._1468 or 585520_._12_._peg_._1626 or 585520_._12_._peg_._1627 or 585520_._12_._peg_._304)

64. thiamine transport via ABC system (rxn05177_c), EC 7.6.2.p
   H2O [cytosol] + ATP [cytosol] + Thiamin [extracellular] → ADP [cytosol] + Phosphate [cytosol] + H+ [cytosol] + Thiamin [cytosol]
   Genes: 585520_._12_._peg_._1526 and 585520_._12_._peg_._1527

65. CO2 transporter via diffusion (rxn05467_c)
   CO2 [extracellular] ⇌ CO2 [cytosol]

66. Transport of deoxyadenosine, extracellular (rxn05317_c)
   H+ [extracellular] + Deoxyadenosine [extracellular] → H+ [cytosol] + Deoxyadenosine [cytosol]

67. ARGt2 (rxn05303_c)
   L-Arginine [extracellular] + H+ [extracellular] → L-Arginine [cytosol] + H+ [cytosol]

68. L-valine transport in via proton symport (rxn05669_c)
   H+ [extracellular] + L-Valine [extracellular] → H+ [cytosol] + L-Valine [cytosol]

69. chlorideion transport out via diffusion (rxn10473_c)
   Cl- [extracellular] → Cl- [cytosol]

70. Heme transport via ABC system (rxn05148_c)
   H2O [cytosol] + ATP [cytosol] + Heme [extracellular] → ADP [cytosol] + Phosphate [cytosol] + Heme [cytosol] + H+ [cytosol]

71. CoA transporter (rxn10832_c)
   CoA [extracellular] → CoA [cytosol]

72. spermidine transport via ABC system (rxn05175_c), EC 3.6.3.31
   H2O [cytosol] + ATP [cytosol] + Spermidine [extracellular] → ADP [cytosol] + Phosphate [cytosol] + H+ [cytosol] + Spermidine [cytosol]

73. manganese transport in via proton symport (rxn05618_c), EC 2.A.55.-.-
   Mn2+ [extracellular] + H+ [extracellular] → Mn2+ [cytosol] + H+ [cytosol]

74. calcium transport in/out via proton antiporter (rxn05514_c), EC 2.A.19.-.-
   Ca2+ [extracellular] + H+ [cytosol] → Ca2+ [cytosol] + H+ [extracellular]

75. Octadecanoate transport via proton symport (rxn10161_c)
   H+ [extracellular] + ocdca [extracellular] → H+ [cytosol] + ocdca [cytosol]

76. Branched chain amino acid:H+ symporter (Isoleucine) (rxn05244_c)
   H+ [extracellular] + L-Isoleucine [extracellular] → H+ [cytosol] + L-Isoleucine [cytosol]

77. ADNt2r (rxn05318_c)
   H+ [extracellular] + Adenosine [extracellular] → H+ [cytosol] + Adenosine [cytosol]

78. sulfate transport in via proton symport (rxn05651_c), EC 2.A.53.-.-
   Sulfate [extracellular] + H+ [extracellular] → Sulfate [cytosol] + H+ [cytosol]

79. Cobinamide transport via ABC system (rxn10449_c), EC 7.6.2.g
   H2O [cytosol] + ATP [cytosol] + Cobinamide [extracellular] → ADP [cytosol] + Phosphate [cytosol] + H+ [cytosol] + Cobinamide [cytosol]

80. folate transport via proton simport (rxn05255_c)
   H+ [extracellular] + Folate [extracellular] → H+ [cytosol] + Folate [cytosol]

81. Transport of putrescine, extracellular (rxn05687_c)
   H+ [extracellular] + Putrescine [extracellular] → H+ [cytosol] + Putrescine [cytosol]

82. L-tryptophan transport in via proton symport (rxn05663_c), EC 2.A.3.1.-
   L-Tryptophan [extracellular] + H+ [extracellular] → L-Tryptophan [cytosol] + H+ [cytosol]

83. L-lysine reversible transport via proton symport (rxn09674_c)
   L-Lysine [extracellular] + H+ [extracellular] → L-Lysine [cytosol] + H+ [cytosol]

84. Menaquinone transport (rxn12664_c)
   Menaquinone 7 [extracellular] → Menaquinone 7 [cytosol]

85. NADP transporter (rxn13360_c)
   NADP [extracellular] → NADP [cytosol]

86. Nucleoside transport (GTP) (rxn12663_c)
   GTP [extracellular] → GTP [cytosol]

87. Dephospho-CoA transporter (rxn13781_c)
   2 H+ [extracellular] + Dephospho-CoA [extracellular] → 2 H+ [cytosol] + Dephospho-CoA [cytosol]

88. Dinucleoside transport (dGTP) (rxn12648_c)
   dGTP [extracellular] → dGTP [cytosol]

89. M-diaminopimelic acid ABC transport (rxn10145_c), EC 7.4.2.-
   H2O [cytosol] + ATP [cytosol] + meso-2,6-Diaminopimelate [extracellular] → ADP [cytosol] + Phosphate [cytosol] + H+ [cytosol] + meso-2,6-Diaminopimelate [cytosol]

90. NADH dehydrogenase (demethylmenaquinone-8 & 2.8 protons) (rxn10124_c), EC 1.6.5.3
   NAD [cytosol] + 2.8 H+ [extracellular] + 2-Demethylmenaquinol 8 [cytosol] → NADH [cytosol] + 3.8 H+ [cytosol] + 2-Demethylmenaquinone 8 [cytosol]

91. Copper transport via ABC system (rxn10481_c)
   H2O [cytosol] + ATP [cytosol] + Cu2+ [extracellular] → ADP [cytosol] + Phosphate [cytosol] + Cu2+ [cytosol] + H+ [cytosol]
   Genes: 585520_._12_._peg_._129 or 585520_._12_._peg_._186

92. Copper-transporting ATPase (rxn05528_c), EC 3.6.3.-, 3.6.3.4, 3.A.3.-.-
   H2O [cytosol] + ATP [cytosol] + Cu2+ [cytosol] → ADP [cytosol] + Phosphate [cytosol] + Cu2+ [extracellular] + H+ [cytosol]
   Genes: 585520_._12_._peg_._129 or 585520_._12_._peg_._186

93. Mg2+-importing ATPase (rxn10571_c), EC 3.6.3.2, 7.2.2.m
   H2O [cytosol] + ATP [cytosol] + Mg [extracellular] → ADP [cytosol] + Phosphate [cytosol] + H+ [cytosol] + Mg [cytosol]

94. magnesium transport in/out via permease (no H+) (rxn05616_c), EC 1.A.35.-.-
   Mg [cytosol] ⇌ Mg [extracellular]
   Genes: 585520_._12_._peg_._1015